One subsystem of SRR9274703.asm1 (Gibbons-Lab/2021_microbiome_course_data), a genome-scale metabolic model of an organism or community that the file does not name: 52 reactions and 23 genes.
The model file names no subsystems; reactions are grouped by the subsystem or pathway that their identifiers have in BiGG, VMH, KEGG or MetaCyc, so a group may be only a fragment of its pathway.

- (S)-2-Acetolactate => 2-Oxo-3-hydroxyisovalerate in the cytosol. 2-Acetolactate methylmutase, encoded by k141_121_93.
- (R)-2,3-Dihydroxy-3-methylbutanoate + NADP+ <=> 2-Oxo-3-hydroxyisovalerate + H+ + NADPH in the cytosol. (R)-2,3-Dihydroxy-3-methylbutanoate:NADP+ oxidoreductase, encoded by k141_121_93.
- 2 methylbutyraldehyde + H2O + NAD+ <=> 2 methyl butanoic acid + 2 H+ + NADH in the cytosol. 2 methylbutanal dehydrogenase acid forming, no gene assigned.
- (S)-2-Acetolactate + Thiamine diphosphate <=> Hydroxy ethyl Thiamin diphosphate + Pyruvate in the cytosol. Acetolactate synthase (EC 2.2.1.6), encoded by k141_121_96.
- O-Acetyl-L-serine + Reduced thioredoxin + Thiosulfate => Acetate + L-Cysteine + Sulfite + Oxidized thioredoxin + H+ in the cytosol. O3-Acetyl-L-serine acetate-lyase (adding hydrogen sulfide), encoded by k141_108_61.
- 2-Oxoglutarate + L-Cysteine => L-Glutamate + Mercaptopyruvate in the cytosol. Aspartate transaminase, encoded by k141_120_12.
- Ala L glu L + H2O <=> L-Alanine + L-Glutamate in the cytosol. Aminopeptidase, encoded by k141_121_23.
- L-Alanine + H2O + NAD+ => H+ + NADH + Ammonium + Pyruvate in the cytosol. L-alanine dehydrogenase (EC 1.4.1.1), encoded by k141_62_143.
- Ala-Gln + H2O <=> L-Alanine + L-Glutamine in the cytosol. Aminopeptidase, encoded by k141_121_23.
- Ala L asp L + H2O <=> L-Alanine + L-Aspartate in the cytosol. Aminopeptidase, encoded by k141_121_23.
- H2O + H+ + Met L ala L C8H16N2O3S <=> L-Alanine + L-Methionine in the cytosol. Aminopeptidase, encoded by k141_121_23.
- Ala-L-Thr-L + H2O <=> L-Alanine + L-Threonine in the cytosol. Aminopeptidase, encoded by k141_121_23.
- L-alanylglycine + H2O <=> L-Alanine + Glycine in the cytosol. Aminopeptidase, encoded by k141_121_23.
- Ala-Leu + H2O <=> L-Alanine + L-Leucine in the cytosol. Aminopeptidase, encoded by k141_121_23.
- Ala-His + H2O <=> L-Alanine + L-Histidine in the cytosol. Aminopeptidase, encoded by k141_121_23.
- Gly-Leu + H2O <=> Glycine + L-Leucine + H+ in the cytosol. Gly-Leu aminopeptidase, encoded by k141_121_23.
- Gly asn L + H2O <=> L-Asparagine + Glycine in the cytosol. Aminopeptidase, encoded by k141_121_23.
- Gly asp L + H2O <=> L-Aspartate + Glycine in the cytosol. Aminopeptidase, encoded by k141_121_23.
- L-Aspartate + ATP + L-Citrulline => AMP + N(omega)-(L-Arginino)succinate + Diphosphate + H+ in the cytosol. Argininosuccinate synthase, reversible, encoded by k141_70_34.
- L-Arogenate + Oxaloacetate <=> L-Aspartate + Prephenate + H+ in the cytosol. L-Aspartate 2-oxoglutarate aminotransferase, encoded by k141_47_43.
- Gly-Gln + H2O <=> L-Glutamine + Glycine in the cytosol. Aminopeptidase, encoded by k141_121_23.
- 2 ATP + L-Glutamine + H2O + Bicarbonate => 2 ADP + Carbamoyl phosphate + L-Glutamate + 2 H+ + Phosphate in the cytosol. Carbamoyl-phosphate synthase (glutamine-hydrolysing), encoded by k141_124_98 and k141_124_99.
- Gly glu L + H2O <=> L-Glutamate + Glycine in the cytosol. Aminopeptidase, encoded by k141_121_23.
- Gly-Met + H2O <=> Glycine + L-Methionine in the cytosol. Aminopeptidase, encoded by k141_121_23.
- Gly-Cys + H2O <=> L-Cysteine + Glycine + H+ in the cytosol. Gly-Cys aminopeptidase, encoded by k141_121_23.
- Gly-Phe + H2O <=> Glycine + L-Phenylalanine + H+ in the cytosol. Gly-Phe aminopeptidase, encoded by k141_121_23.
- Gly-Tyr + H2O <=> Glycine + L-Tyrosine + H+ in the cytosol. Gly-Try aminopeptidase, encoded by k141_121_23.
- Gly pro L C7H12N2O3 + H2O => Glycine + H+ + L-Proline in the cytosol. Aminopeptidase, encoded by k141_121_23.
- H2O + Lysine-glutamine-glycine tripeptide => L-Glutamate + Glycine + L-Lysine in the cytosol. Aminopeptidase, encoded by k141_121_23.
- Glycine-glycine-glutamine tripeptide + H2O => L-Glutamine + 2 Glycine in the cytosol. Aminopeptidase, encoded by k141_121_23.
- H2O + Serine-glutamine-glycine tripeptide => L-Glutamate + Glycine + L-Serine in the cytosol. Aminopeptidase, encoded by k141_121_23.
- 4-Phospho-L-aspartate + NADPH + H+ <=> L-Aspartate 4-semialdehyde + NADP+ + Phosphate in the cytosol. Aspartate-semialdehyde dehydrogenase, encoded by k141_56_122.
- L-Aspartate 4-semialdehyde + H+ + NADPH + Putrescine => Carboxyspermidine + H2O + NADP+ in the cytosol. Carboxyspermidine dehydrogenase (EC 1.5.1.43), encoded by k141_147_103.
- Carboxyspermidine + H+ => CO2 + Spermidine in the cytosol. Carboxynorspermidine decarboxylase (EC 4.1.1.96), encoded by k141_20_14.
- O-Acetyl-L-serine + L-Homocysteine => Acetate + L-Cystathionine + H+ in the cytosol. Cystathionine gamma-lyase, encoded by k141_76_174.
- D-Erythrose 4-phosphate + H2O + Phosphoenolpyruvate => 2-Dehydro-3-deoxy-D-arabino-heptonate 7-phosphate + Phosphate in the cytosol. 3-deoxy-D-arabino-heptulosonate 7-phosphate synthetase, encoded by k141_152_20.
- Acetyl-CoA + 2-Oxoglutarate + H2O + 2 H+ => CoA + 2 Hydroxybutane 1 2 4 tricarboxylate C7H7O7 in the cytosol. Homocitrate synthase, encoded by k141_36_58.
- 3-Carboxy-2-hydroxy-4-methylpentanoate + NAD+ => (2S)-2-isopropyl-3-oxosuccinate + H+ + NADH in the cytosol. 3-isopropylmalate dehydrogenase, encoded by k141_36_53.
- (2S)-2-isopropyl-3-oxosuccinate + H+ => 4-Methyl-2-oxopentanoate + CO2 in the cytosol. (2S)-2-isopropyl-3-oxosuccinate decarboxylation (spontaneous), no gene assigned.
- LL-2,6-Diaminoheptanedioate + 2-Oxoglutarate => L-Glutamate + H2O + H+ + 2,3,4,5-Tetrahydrodipicolinate in the cytosol. LL-diaminopimelate aminotransferase (EC 2.6.1.83), encoded by k141_62_24.
- L-Histidinol + NAD+ => H+ + L-Histidinal + NADH in the cytosol. L-Histidinol NAD oxidoreductase, encoded by k141_147_130.
- H2O + L-Histidinal + NAD+ => 2 H+ + L-Histidine + NADH in the cytosol. L-Histidinal NAD oxidoreductase, encoded by k141_147_130.
- H2O + 1-(5-Phosphoribosyl)-ATP => Diphosphate + 1-(5-Phosphoribosyl)-AMP + H+ in the cytosol. Phosphoribosyl-ATP pyrophosphatase, encoded by k141_123_32.
- 2-Methylbutanoyl-CoA + Phosphate => 2 methylbutanoyl p + CoA in the cytosol. 2 oxobutanoyl coa phosphotransacetylation, encoded by k141_56_140.
- 2 methylbutanoyl p + ADP => 2 methyl butanoic acid + ATP in the cytosol. 2 methylbutanoyl p acyl kinase, encoded by k141_56_141.
- Isovaleryl-CoA + Phosphate => CoA + Isovaleryl phosphate in the cytosol. Isovaleryl coa phosphotransacetylation, encoded by k141_56_140.
- ADP + Isovaleryl phosphate => 3 methylbutanoic acid + ATP in the cytosol. Isovaleryl p acyl kinase, encoded by k141_56_141.
- Isobutyryl-CoA + Phosphate => CoA + Isobutyryl phosphate in the cytosol. Isobutyryl phosphotransacetylase, encoded by k141_56_140.
- ADP + Isobutyryl phosphate => 2 methylpropanoic acid + ATP in the cytosol. Isobutyryl p acyl kinase, encoded by k141_56_141.
- 2 methylpropanoic acid [cytosol] + H+ [cytosol] <=> 2 methylpropanoic acid [extracellular space] + H+ [extracellular space]. 2 methylpropanoic acid transport H symport, no gene assigned.
- ATP + Shikimate => ADP + Shikimate 5-phosphate + H+ in the cytosol. Shikimate kinase, encoded by k141_42_147.
- L-Homoserine + O-Phospho-L-serine => O-Phospho-L-homoserine + L-Serine in the cytosol. Phosphoserine:homoserine phosphotransferase, no gene assigned.

Subsystem: Amino Acid Metabolism